Histidine metabolism in an organism or community that the file does not name
Subsystem of E3R09 (sirno/niche_expansion_data), a genome-scale metabolic model of an organism or community that the file does not name. It holds 14 reactions and 13 genes.
The model file names no subsystems; reactions are grouped by the subsystem or pathway that their identifiers have in BiGG, VMH, KEGG or MetaCyc, so a group may be only a fragment of its pathway.

- ATP + Alpha-D-Ribose 5-phosphate ⇌ AMP + H+ + 5-Phospho-alpha-D-ribose 1-diphosphate in the cytosol. Phosphoribosylpyrophosphate synthetase (EC 2.7.6.1), encoded by SEED_fig_6666666_289261_peg_2380.
- ATP + 5-Phospho-alpha-D-ribose 1-diphosphate → Diphosphate + 1-(5-Phosphoribosyl)-ATP in the cytosol. ATP phosphoribosyltransferase (EC 2.4.2.17), encoded by SEED_fig_6666666_289261_peg_2598.
- H2O + 1-(5-Phosphoribosyl)-ATP → H+ + Diphosphate + 1-(5-Phosphoribosyl)-AMP in the cytosol. Phosphoribosyl-ATP pyrophosphatase (EC 3.6.1.31), encoded by SEED_fig_6666666_289261_peg_2591 or SEED_fig_6666666_289261_peg_2597.
- H2O + 1-(5-Phosphoribosyl)-AMP → 1-(5-Phosphoribosyl)-5-[(5-phosphoribosylamino)methylideneamino]imidazole-4-carboxamide in the cytosol. Phosphoribosyl-AMP cyclohydrolase (EC 3.5.4.19), encoded by SEED_fig_6666666_289261_peg_2591 or SEED_fig_6666666_289261_peg_2597.
- 1-(5-Phosphoribosyl)-5-[(5-phosphoribosylamino)methylideneamino]imidazole-4-carboxamide ⇌ 5-[(5-phospho-1-deoxyribulos-1-ylamino)methylideneamino]-1-(5-phosphoribosyl)imidazole-4-carboxamide in the cytosol. 1-(5-phosphoribosyl)-5-[(5-phosphoribosylamino)methylideneamino)imidazole-4-carboxamide isomerase (EC 5.3.1.16), encoded by SEED_fig_6666666_289261_peg_2593.
- L-Glutamine + 5-[(5-phospho-1-deoxyribulos-1-ylamino)methylideneamino]-1-(5-phosphoribosyl)imidazole-4-carboxamide → 5-Amino-1-(5-Phospho-D-ribosyl)imidazole-4-carboxamide + D-erythro-1-(Imidazol-4-yl)glycerol 3-phosphate + L-Glutamate + H+ in the cytosol. Imidazole-glycerol-3-phosphate synthase (EC 4.1.3.-), encoded by SEED_fig_6666666_289261_peg_2592 or SEED_fig_6666666_289261_peg_2594.
- D-erythro-1-(Imidazol-4-yl)glycerol 3-phosphate → H2O + 3-(Imidazol-4-yl)-2-oxopropyl phosphate in the cytosol. Imidazoleglycerol-phosphate dehydratase (EC 4.2.1.19), encoded by SEED_fig_6666666_289261_peg_2595.
- L-Glutamate + 3-(Imidazol-4-yl)-2-oxopropyl phosphate → 2-Oxoglutarate + L-Histidinol phosphate in the cytosol. Histidinol-phosphate transaminase (EC 2.6.1.9), encoded by SEED_fig_6666666_289261_peg_2596.
- H2O + L-Histidinol phosphate → L-Histidinol + Phosphate in the cytosol. Histidinol-phosphatase (EC 3.1.3.15), encoded by SEED_fig_6666666_289261_peg_2595.
- H2O + L-Histidinol + 2 Nicotinamide adenine dinucleotide → 3 H+ + L-Histidine + 2 Nicotinamide adenine dinucleotide - reduced in the cytosol. Histidinol dehydrogenase (EC 1.1.1.23), encoded by SEED_fig_6666666_289261_peg_2597.
- L-Histidine → Ammonium + Urocanate in the cytosol. Histidase r (EC 4.3.1.3), encoded by SEED_fig_6666666_289261_peg_2085.
- H2O + Urocanate → 4-Imidazolone-5-propanoate in the cytosol. Urocanase (EC 4.2.1.49), encoded by SEED_fig_6666666_289261_peg_2877.
- H2O + 4-Imidazolone-5-propanoate → H+ + N-Formimidoyl-L-glutamate in the cytosol. Imidazolonepropionase (EC 3.5.2.7), encoded by SEED_fig_6666666_289261_peg_869.
- H+ + H2O + N-Formimidoyl-L-glutamate → L-Glutamate + Formamide in the cytosol. Formimidoylglutamase (EC 3.5.3.8), encoded by SEED_fig_6666666_289261_peg_867.